trehalose degradation V in an organism or community that the file does not name
Subsystem of filtered-Reactions.tbl (DriesClose/Validation-PaRMMoSaHN), a genome-scale metabolic model of an organism or community that the file does not name. It holds 8 reactions and 4 genes.

1. ATP:D-glucose 6-phosphotransferase, EC 2.7.1.1, 2.7.1.2
   ATP + D-Glucose -> H+ + ADP + D-glucose-6-phosphate  (cytosol)
   Genes: HFBJIN_24080 or HFBJIN_24985

2. alpha-D-Glucose 1-phosphate 1,6-phosphomutase, EC 5.4.2.2, 2.7.5.1
   Glucose-1-phosphate <-> D-glucose-6-phosphate  (cytosol)
   Genes: HFBJIN_01245

3. D-Ribose 1,5-phosphomutase, EC 5.4.2.7, 2.7.5.6
   Ribose 1-phosphate <-> ribose-5-phosphate  (cytosol)
   Genes: HFBJIN_01245 or HFBJIN_16230

4. ATP:beta-D-glucose 6-phosphotransferase, EC 2.7.1.1, 2.7.1.2
   beta-D-Glucose + ATP -> H+ + ADP + beta-D-Glucose 6-phosphate  (cytosol)
   Genes: HFBJIN_24080 or HFBJIN_24985

5. alpha-D-glucose 1,6-phosphomutase, EC 5.4.2.2, 2.7.5.1
   Glucose-1-phosphate <-> beta-D-Glucose 6-phosphate  (cytosol)
   Genes: HFBJIN_01245

6. alpha-D-Hexose 1-phosphate 1,6-phosphomutase, EC 5.4.2.2, 2.7.5.1
   alpha-D-Hexose 1-phosphate <-> alpha-D-Hexose 6-phosphate  (cytosol)
   Genes: HFBJIN_01245

7. D-Ribose 1,5-phosphomutase, EC 5.4.2.7, 2.7.5.6
   Ribose 1-phosphate <-> alpha-D-Ribose 5-phosphate  (cytosol)
   Genes: HFBJIN_01245 or HFBJIN_16230

8. ATP:alpha-D-glucose 6-phosphotransferase, EC 2.7.1.1, 2.7.1.2
   ATP + ALPHA-D-GLUCOSE -> H+ + ADP + 6-O-phosphonato-alpha-D-glucopyranose  (cytosol)
   Genes: HFBJIN_24080 or HFBJIN_24985

Genes: HFBJIN_24080, HFBJIN_24985, HFBJIN_01245, HFBJIN_16230